A KEGG organism pathway
Organism: Mycetomoellerius zeteki (Eukaryotes > Animals > Insects > Hymenoptera)
The steps and any description are KEGG's general ones. This genome's genes are matched to them by orthology.
Only part of this genome's gene assignments is listed here. (part 1 of 7)

## Reaction sequence 1 (genes listed for only part of it)
Step 1: Palmitoyl-CoA <=> trans-Hexadec-2-enoyl-CoA. Palmitoyl-CoA + FAD <=> trans-Hexadec-2-enoyl-CoA + FADH2 (R01279, EC 1.3.8.7, 1.3.8.9). Catalysed by acyl-CoA dehydrogenase: Mcad (108728738); very long chain acyl-CoA dehydrogenase: Acadvl (108729273).
Step 2: trans-Hexadec-2-enoyl-CoA <=> (S)-3-Hydroxyhexadecanoyl-CoA. (S)-3-Hydroxyhexadecanoyl-CoA <=> trans-Hexadec-2-enoyl-CoA + H2O (R04738, EC 4.2.1.17). Catalysed by enoyl-CoA hydratase: Echs1 (108727069); enoyl-CoA hydratase / long-chain 3-hydroxyacyl-CoA dehydrogenase: Mtpalpha (108728243).
Step 3: (S)-3-Hydroxyhexadecanoyl-CoA <=> 3-Oxopalmitoyl-CoA. (S)-3-Hydroxyhexadecanoyl-CoA + NAD+ <=> 3-Oxopalmitoyl-CoA + NADH + H+ (R04737, EC 1.1.1.211). Catalysed by enoyl-CoA hydratase / long-chain 3-hydroxyacyl-CoA dehydrogenase: Mtpalpha.
Step 4: 3-Oxopalmitoyl-CoA <=> Tetradecanoyl-CoA + Acetyl-CoA. Tetradecanoyl-CoA + Acetyl-CoA <=> CoA + 3-Oxopalmitoyl-CoA (R03991, EC 2.3.1.16). Catalysed by acetyl-CoA acyltransferase 2: yip2 (108730363); acetyl-CoA acyltransferase: Mtpbeta (108727406).
Step 5: Tetradecanoyl-CoA <=> trans-Tetradec-2-enoyl-CoA. Tetradecanoyl-CoA + FAD <=> trans-Tetradec-2-enoyl-CoA + FADH2 (R03990, EC 1.3.8.7, 1.3.8.9). Catalysed by acyl-CoA dehydrogenase: Mcad; very long chain acyl-CoA dehydrogenase: Acadvl.
Step 6: trans-Tetradec-2-enoyl-CoA <=> (S)-3-Hydroxytetradecanoyl-CoA. (S)-3-Hydroxytetradecanoyl-CoA <=> trans-Tetradec-2-enoyl-CoA + H2O (R04740, EC 4.2.1.17). Catalysed by enoyl-CoA hydratase: Echs1; enoyl-CoA hydratase / long-chain 3-hydroxyacyl-CoA dehydrogenase: Mtpalpha.
Step 7: (S)-3-Hydroxytetradecanoyl-CoA <=> 3-Oxotetradecanoyl-CoA. (S)-3-Hydroxytetradecanoyl-CoA + NAD+ <=> 3-Oxotetradecanoyl-CoA + NADH (R04739, EC 1.1.1.211). Catalysed by enoyl-CoA hydratase / long-chain 3-hydroxyacyl-CoA dehydrogenase: Mtpalpha.
Step 8: 3-Oxotetradecanoyl-CoA <=> Lauroyl-CoA + Acetyl-CoA. Lauroyl-CoA + Acetyl-CoA <=> CoA + 3-Oxotetradecanoyl-CoA (R03858, EC 2.3.1.16). Catalysed by acetyl-CoA acyltransferase 2: yip2; acetyl-CoA acyltransferase: Mtpbeta.
Step 9: Lauroyl-CoA <=> 2-trans-Dodecenoyl-CoA. Lauroyl-CoA + FAD <=> 2-trans-Dodecenoyl-CoA + FADH2 (R03857, EC 1.3.8.7). Catalysed by acyl-CoA dehydrogenase: Mcad.
Step 10: 2-trans-Dodecenoyl-CoA <=> (S)-3-Hydroxydodecanoyl-CoA. (S)-3-Hydroxydodecanoyl-CoA <=> 2-trans-Dodecenoyl-CoA + H2O (R04170, EC 4.2.1.17). Catalysed by enoyl-CoA hydratase: Echs1; enoyl-CoA hydratase / long-chain 3-hydroxyacyl-CoA dehydrogenase: Mtpalpha.
Step 11: (S)-3-Hydroxydodecanoyl-CoA <=> 3-Oxododecanoyl-CoA. (S)-3-Hydroxydodecanoyl-CoA + NAD+ <=> 3-Oxododecanoyl-CoA + NADH + H+ (R04741, EC 1.1.1.211). Catalysed by enoyl-CoA hydratase / long-chain 3-hydroxyacyl-CoA dehydrogenase: Mtpalpha.
Step 12: 3-Oxododecanoyl-CoA <=> Decanoyl-CoA + Acetyl-CoA. Decanoyl-CoA + Acetyl-CoA <=> CoA + 3-Oxododecanoyl-CoA (R04742, EC 2.3.1.16). Catalysed by acetyl-CoA acyltransferase 2: yip2; acetyl-CoA acyltransferase: Mtpbeta.
Step 13: Decanoyl-CoA <=> trans-Dec-2-enoyl-CoA. Decanoyl-CoA + FAD <=> trans-Dec-2-enoyl-CoA + FADH2 (R04754, EC 1.3.8.7). Catalysed by acyl-CoA dehydrogenase: Mcad.
Step 14: trans-Dec-2-enoyl-CoA <=> (S)-Hydroxydecanoyl-CoA. (S)-Hydroxydecanoyl-CoA <=> trans-Dec-2-enoyl-CoA + H2O (R04744, EC 4.2.1.17). Catalysed by enoyl-CoA hydratase: Echs1; enoyl-CoA hydratase / long-chain 3-hydroxyacyl-CoA dehydrogenase: Mtpalpha.
Step 15: (S)-Hydroxydecanoyl-CoA <=> 3-Oxodecanoyl-CoA. (S)-Hydroxydecanoyl-CoA + NAD+ <=> 3-Oxodecanoyl-CoA + NADH + H+ (R04743, EC 1.1.1.211). Catalysed by enoyl-CoA hydratase / long-chain 3-hydroxyacyl-CoA dehydrogenase: Mtpalpha.
Step 16: 3-Oxodecanoyl-CoA <=> Octanoyl-CoA + Acetyl-CoA. Octanoyl-CoA + Acetyl-CoA <=> CoA + 3-Oxodecanoyl-CoA (R03778, EC 2.3.1.16). Catalysed by acetyl-CoA acyltransferase 2: yip2; acetyl-CoA acyltransferase: Mtpbeta.
Step 17: Octanoyl-CoA <=> trans-Oct-2-enoyl-CoA. Octanoyl-CoA + FAD <=> trans-Oct-2-enoyl-CoA + FADH2 (R03777, EC 1.3.8.7). Catalysed by acyl-CoA dehydrogenase: Mcad.
Step 18: trans-Oct-2-enoyl-CoA <=> (S)-3-Hydroxyoctanoyl-CoA. (S)-3-Hydroxyoctanoyl-CoA <=> trans-Oct-2-enoyl-CoA + H2O (R04746, EC 4.2.1.17). Catalysed by enoyl-CoA hydratase: Echs1; enoyl-CoA hydratase / long-chain 3-hydroxyacyl-CoA dehydrogenase: Mtpalpha.
Step 19: (S)-3-Hydroxyoctanoyl-CoA <=> 3-Oxooctanoyl-CoA. (S)-3-Hydroxyoctanoyl-CoA + NAD+ <=> 3-Oxooctanoyl-CoA + NADH + H+ (R04745, EC 1.1.1.211). Catalysed by enoyl-CoA hydratase / long-chain 3-hydroxyacyl-CoA dehydrogenase: Mtpalpha.
Step 20: 3-Oxooctanoyl-CoA <=> Hexanoyl-CoA + Acetyl-CoA. Hexanoyl-CoA + Acetyl-CoA <=> CoA + 3-Oxooctanoyl-CoA (R04747, EC 2.3.1.16). Catalysed by acetyl-CoA acyltransferase 2: yip2; acetyl-CoA acyltransferase: Mtpbeta.
Step 21: Hexanoyl-CoA <=> trans-Hex-2-enoyl-CoA. Hexanoyl-CoA + FAD <=> trans-Hex-2-enoyl-CoA + FADH2 (R04751, EC 1.3.8.1, 1.3.8.5, 1.3.8.7). Catalysed by butyryl-CoA dehydrogenase: Arc42 (108721272); acyl-CoA dehydrogenase: Mcad; short-chain 2-methylacyl-CoA dehydrogenase: 108724025.
Step 22: trans-Hex-2-enoyl-CoA <=> (S)-Hydroxyhexanoyl-CoA. (S)-Hydroxyhexanoyl-CoA <=> trans-Hex-2-enoyl-CoA + H2O (R04749, EC 4.2.1.17). Catalysed by enoyl-CoA hydratase: Echs1; enoyl-CoA hydratase / long-chain 3-hydroxyacyl-CoA dehydrogenase: Mtpalpha.
Step 23: (S)-Hydroxyhexanoyl-CoA <=> 3-Oxohexanoyl-CoA. (S)-Hydroxyhexanoyl-CoA + NAD+ <=> 3-Oxohexanoyl-CoA + NADH + H+ (R04748, EC 1.1.1.211). Catalysed by enoyl-CoA hydratase / long-chain 3-hydroxyacyl-CoA dehydrogenase: Mtpalpha.
Step 24: 3-Oxohexanoyl-CoA <=> Butanoyl-CoA + Acetyl-CoA. Acetyl-CoA + Butanoyl-CoA <=> CoA + 3-Oxohexanoyl-CoA (R01177, EC 2.3.1.16, 2.3.1.9). Catalysed by acetyl-CoA C-acetyltransferase: Acat1 (108723240), Acat2 (108728525); acetyl-CoA acyltransferase 2: yip2; acetyl-CoA acyltransferase: Mtpbeta.
Step 25: Butanoyl-CoA <=> Crotonoyl-CoA. Butanoyl-CoA + FAD <=> FADH2 + Crotonoyl-CoA (R01175, EC 1.3.8.1, 1.3.8.7). Catalysed by butyryl-CoA dehydrogenase: Arc42; acyl-CoA dehydrogenase: Mcad; short-chain 2-methylacyl-CoA dehydrogenase: 108724025.
Step 26: Crotonoyl-CoA <=> (S)-3-Hydroxybutanoyl-CoA. (S)-3-Hydroxybutanoyl-CoA <=> Crotonoyl-CoA + H2O (R03026, EC 4.2.1.17). Catalysed by enoyl-CoA hydratase: Echs1; enoyl-CoA hydratase / long-chain 3-hydroxyacyl-CoA dehydrogenase: Mtpalpha.
Step 27: (S)-3-Hydroxybutanoyl-CoA <=> Acetoacetyl-CoA. Reaction R01975.
Step 28: Acetoacetyl-CoA <=> Acetyl-CoA. 2 Acetyl-CoA <=> CoA + Acetoacetyl-CoA (R00238, EC 2.3.1.16, 2.3.1.9). Catalysed by acetyl-CoA C-acetyltransferase: Acat1, Acat2; acetyl-CoA acyltransferase 2: yip2; acetyl-CoA acyltransferase: Mtpbeta.

## Reaction sequence 2
Step 1: Acyl-CoA + Acetyl-CoA => 3-Oxoacyl-CoA. Acyl-CoA + Acetyl-CoA <=> CoA + 3-Oxoacyl-CoA (R00391, EC 2.3.1.16). Catalysed by acetyl-CoA acyltransferase 2: yip2; acetyl-CoA acyltransferase: Mtpbeta.
Step 2: 3-Oxoacyl-CoA => (3S)-3-Hydroxyacyl-CoA. (3S)-3-Hydroxyacyl-CoA + NAD+ <=> 3-Oxoacyl-CoA + NADH + H+ (R01778, EC 1.1.1.211). Catalysed by enoyl-CoA hydratase / long-chain 3-hydroxyacyl-CoA dehydrogenase: Mtpalpha.
Step 3: (3S)-3-Hydroxyacyl-CoA => trans-2,3-Dehydroacyl-CoA. (3S)-3-Hydroxyacyl-CoA <=> trans-2,3-Dehydroacyl-CoA + H2O (R02685, EC 4.2.1.17). Catalysed by enoyl-CoA hydratase: Echs1; enoyl-CoA hydratase / long-chain 3-hydroxyacyl-CoA dehydrogenase: Mtpalpha.
Step 4: trans-2,3-Dehydroacyl-CoA => Acyl-CoA. Acyl-CoA + NADP+ <=> trans-2,3-Dehydroacyl-CoA + NADPH + H+ (R07162, EC 1.3.1.38). Catalysed by mitochondrial enoyl-[acyl-carrier protein] reductase / trans-2-enoyl-CoA reductase: 108722452.
Step 5: From the substrate of step 1: Butanoyl-CoA + Acetyl-CoA <=> 3-Oxohexanoyl-CoA. Reaction R01177 (Acat1, Acat2, yip2, Mtpbeta), as in step 24 of reaction sequence 1.
Step 6: 3-Oxohexanoyl-CoA <=> (S)-Hydroxyhexanoyl-CoA. Reaction R04748 (Mtpalpha), as in step 23 of reaction sequence 1.
Step 7: (S)-Hydroxyhexanoyl-CoA <=> trans-Hex-2-enoyl-CoA. Reaction R04749 (Echs1, Mtpalpha), as in step 22 of reaction sequence 1.
Step 8: trans-Hex-2-enoyl-CoA <=> Hexanoyl-CoA. trans-Hex-2-enoyl-CoA + NADPH + H+ <=> Hexanoyl-CoA + NADP+ (R06985, EC 1.3.1.38). Catalysed by mitochondrial enoyl-[acyl-carrier protein] reductase / trans-2-enoyl-CoA reductase: 108722452.
Step 9: Hexanoyl-CoA + Acetyl-CoA <=> 3-Oxooctanoyl-CoA. Reaction R04747 (yip2, Mtpbeta), as in step 20 of reaction sequence 1.
Step 10: 3-Oxooctanoyl-CoA <=> (S)-3-Hydroxyoctanoyl-CoA. Reaction R04745 (Mtpalpha), as in step 19 of reaction sequence 1.
Step 11: (S)-3-Hydroxyoctanoyl-CoA <=> trans-Oct-2-enoyl-CoA. Reaction R04746 (Echs1, Mtpalpha), as in step 18 of reaction sequence 1.
Step 12: trans-Oct-2-enoyl-CoA <=> Octanoyl-CoA. Octanoyl-CoA + NADP+ <=> trans-Oct-2-enoyl-CoA + NADPH + H+ (R03776, EC 1.3.1.38). Catalysed by mitochondrial enoyl-[acyl-carrier protein] reductase / trans-2-enoyl-CoA reductase: 108722452.
Step 13: Octanoyl-CoA + Acetyl-CoA <=> 3-Oxodecanoyl-CoA. Reaction R03778 (yip2, Mtpbeta), as in step 16 of reaction sequence 1.
Step 14: 3-Oxodecanoyl-CoA <=> (S)-Hydroxydecanoyl-CoA. Reaction R04743 (Mtpalpha), as in step 15 of reaction sequence 1.
Step 15: (S)-Hydroxydecanoyl-CoA <=> trans-Dec-2-enoyl-CoA. Reaction R04744 (Echs1, Mtpalpha), as in step 14 of reaction sequence 1.
Step 16: trans-Dec-2-enoyl-CoA <=> Decanoyl-CoA. Decanoyl-CoA + NADP+ <=> trans-Dec-2-enoyl-CoA + NADPH + H+ (R04753, EC 1.3.1.38). Catalysed by mitochondrial enoyl-[acyl-carrier protein] reductase / trans-2-enoyl-CoA reductase: 108722452.
Step 17: Decanoyl-CoA + Acetyl-CoA <=> 3-Oxododecanoyl-CoA. Reaction R04742 (yip2, Mtpbeta), as in step 12 of reaction sequence 1.
Step 18: 3-Oxododecanoyl-CoA <=> (S)-3-Hydroxydodecanoyl-CoA. Reaction R04741 (Mtpalpha), as in step 11 of reaction sequence 1.
Step 19: (S)-3-Hydroxydodecanoyl-CoA <=> 2-trans-Dodecenoyl-CoA. Reaction R04170 (Echs1, Mtpalpha), as in step 10 of reaction sequence 1.
Step 20: 2-trans-Dodecenoyl-CoA <=> Lauroyl-CoA. Lauroyl-CoA + NADP+ <=> 2-trans-Dodecenoyl-CoA + NADPH + H+ (R03856, EC 1.3.1.38). Catalysed by mitochondrial enoyl-[acyl-carrier protein] reductase / trans-2-enoyl-CoA reductase: 108722452.
Step 21: Lauroyl-CoA + Acetyl-CoA <=> 3-Oxotetradecanoyl-CoA. Reaction R03858 (yip2, Mtpbeta), as in step 8 of reaction sequence 1.
Step 22: 3-Oxotetradecanoyl-CoA <=> (S)-3-Hydroxytetradecanoyl-CoA. Reaction R04739 (Mtpalpha), as in step 7 of reaction sequence 1.
Step 23: (S)-3-Hydroxytetradecanoyl-CoA <=> trans-Tetradec-2-enoyl-CoA. Reaction R04740 (Echs1, Mtpalpha), as in step 6 of reaction sequence 1.
Step 24: trans-Tetradec-2-enoyl-CoA <=> Tetradecanoyl-CoA. Tetradecanoyl-CoA + NADP+ <=> trans-Tetradec-2-enoyl-CoA + NADPH + H+ (R03989, EC 1.3.1.38). Catalysed by mitochondrial enoyl-[acyl-carrier protein] reductase / trans-2-enoyl-CoA reductase: 108722452.
Step 25: Tetradecanoyl-CoA + Acetyl-CoA <=> 3-Oxopalmitoyl-CoA. Reaction R03991 (yip2, Mtpbeta), as in step 4 of reaction sequence 1.
Step 26: 3-Oxopalmitoyl-CoA <=> (S)-3-Hydroxyhexadecanoyl-CoA. Reaction R04737 (Mtpalpha), as in step 3 of reaction sequence 1.
Step 27: (S)-3-Hydroxyhexadecanoyl-CoA <=> trans-Hexadec-2-enoyl-CoA. Reaction R04738 (Echs1, Mtpalpha), as in step 2 of reaction sequence 1.
Step 28: trans-Hexadec-2-enoyl-CoA <=> Palmitoyl-CoA. Palmitoyl-CoA + NADP+ <=> trans-Hexadec-2-enoyl-CoA + NADPH + H+ (R01278, EC 1.3.1.38). Catalysed by mitochondrial enoyl-[acyl-carrier protein] reductase / trans-2-enoyl-CoA reductase: 108722452.

## Reaction sequence 3 (genes listed for only part of it)
Step 1: Acetyl-[acyl-carrier protein] + Malonyl-[acyl-carrier protein] <=> Acetoacetyl-[acp]. Acetyl-[acyl-carrier protein] + Malonyl-[acyl-carrier protein] <=> Acetoacetyl-[acp] + CO2 + Acyl-carrier protein (R04355, EC 2.3.1.179). Catalysed by 3-oxoacyl-[acyl-carrier-protein] synthase II: 108720830.
Step 2: Acetoacetyl-[acp] <=> (3R)-3-Hydroxybutanoyl-[acyl-carrier protein]. Reaction R04533.
Step 3: (3R)-3-Hydroxybutanoyl-[acyl-carrier protein] <=> But-2-enoyl-[acyl-carrier protein]. Reaction R04428.
Step 4: But-2-enoyl-[acyl-carrier protein] <=> Butyryl-[acp]. Butyryl-[acp] + NADP+ <=> But-2-enoyl-[acyl-carrier protein] + NADPH + H+ (R04430, EC 1.3.1.-). Catalysed by mitochondrial enoyl-[acyl-carrier protein] reductase / trans-2-enoyl-CoA reductase: 108722452.
Step 5: Butyryl-[acp] + Malonyl-[acyl-carrier protein] <=> 3-Oxohexanoyl-[acp]. Butyryl-[acp] + Malonyl-[acyl-carrier protein] <=> 3-Oxohexanoyl-[acp] + CO2 + Acyl-carrier protein (R04952, EC 2.3.1.179). Catalysed by 3-oxoacyl-[acyl-carrier-protein] synthase II: 108720830.
Step 6: 3-Oxohexanoyl-[acp] <=> (3R)-3-Hydroxyhexanoyl-[acyl-carrier protein]. Reaction R04953.
Step 7: (3R)-3-Hydroxyhexanoyl-[acyl-carrier protein] <=> trans-Hex-2-enoyl-[acp]. Reaction R04954.
Step 8: trans-Hex-2-enoyl-[acp] <=> Hexanoyl-[acp]. Hexanoyl-[acp] + NADP+ <=> trans-Hex-2-enoyl-[acp] + NADPH + H+ (R04956, EC 1.3.1.-). Catalysed by mitochondrial enoyl-[acyl-carrier protein] reductase / trans-2-enoyl-CoA reductase: 108722452.
Step 9: Hexanoyl-[acp] + Malonyl-[acyl-carrier protein] <=> 3-Oxooctanoyl-[acp]. Hexanoyl-[acp] + Malonyl-[acyl-carrier protein] <=> 3-Oxooctanoyl-[acp] + CO2 + Acyl-carrier protein (R04957, EC 2.3.1.179). Catalysed by 3-oxoacyl-[acyl-carrier-protein] synthase II: 108720830.
Step 10: 3-Oxooctanoyl-[acp] <=> (3R)-3-Hydroxyoctanoyl-[acyl-carrier protein]. Reaction R04536.
Step 11: (3R)-3-Hydroxyoctanoyl-[acyl-carrier protein] <=> trans-Oct-2-enoyl-[acp]. Reaction R04537.
Step 12: trans-Oct-2-enoyl-[acp] <=> Octanoyl-[acp]. Octanoyl-[acp] + NADP+ <=> trans-Oct-2-enoyl-[acp] + NADPH + H+ (R04959, EC 1.3.1.-). Catalysed by mitochondrial enoyl-[acyl-carrier protein] reductase / trans-2-enoyl-CoA reductase: 108722452.
Step 13: Octanoyl-[acp] + Malonyl-[acyl-carrier protein] <=> 3-Oxodecanoyl-[acp]. Octanoyl-[acp] + Malonyl-[acyl-carrier protein] <=> 3-Oxodecanoyl-[acp] + CO2 + Acyl-carrier protein (R04960, EC 2.3.1.179). Catalysed by 3-oxoacyl-[acyl-carrier-protein] synthase II: 108720830.
Step 14: 3-Oxodecanoyl-[acp] <=> (3R)-3-Hydroxydecanoyl-[acyl-carrier protein]. Reaction R04534.
Step 15: (3R)-3-Hydroxydecanoyl-[acyl-carrier protein] <=> trans-Dec-2-enoyl-[acp]. Reaction R04535.
Step 16: trans-Dec-2-enoyl-[acp] <=> Decanoyl-[acp]. Decanoyl-[acp] + NADP+ <=> trans-Dec-2-enoyl-[acp] + NADPH + H+ (R04962, EC 1.3.1.-). Catalysed by mitochondrial enoyl-[acyl-carrier protein] reductase / trans-2-enoyl-CoA reductase: 108722452.
Step 17: Decanoyl-[acp] + Malonyl-[acyl-carrier protein] <=> 3-Oxododecanoyl-[acp]. Decanoyl-[acp] + Malonyl-[acyl-carrier protein] <=> 3-Oxododecanoyl-[acp] + CO2 + Acyl-carrier protein (R04963, EC 2.3.1.179). Catalysed by 3-oxoacyl-[acyl-carrier-protein] synthase II: 108720830.
Step 18: 3-Oxododecanoyl-[acp] <=> (3R)-3-Hydroxydodecanoyl-[acyl-carrier protein]. Reaction R04964.
Step 19: (3R)-3-Hydroxydodecanoyl-[acyl-carrier protein] <=> trans-Dodec-2-enoyl-[acp]. Reaction R04965.
Step 20: trans-Dodec-2-enoyl-[acp] <=> Dodecanoyl-[acyl-carrier protein]. Dodecanoyl-[acyl-carrier protein] + NADP+ <=> trans-Dodec-2-enoyl-[acp] + NADPH + H+ (R04725, EC 1.3.1.-). Catalysed by mitochondrial enoyl-[acyl-carrier protein] reductase / trans-2-enoyl-CoA reductase: 108722452.
Step 21: Dodecanoyl-[acyl-carrier protein] + Malonyl-[acyl-carrier protein] <=> 3-Oxotetradecanoyl-[acp]. Dodecanoyl-[acyl-carrier protein] + Malonyl-[acyl-carrier protein] <=> 3-Oxotetradecanoyl-[acp] + CO2 + Acyl-carrier protein (R04726, EC 2.3.1.179). Catalysed by 3-oxoacyl-[acyl-carrier-protein] synthase II: 108720830.
Step 22: 3-Oxotetradecanoyl-[acp] <=> (3R)-3-Hydroxytetradecanoyl-[acyl-carrier protein]. Reaction R04566.
Step 23: (3R)-3-Hydroxytetradecanoyl-[acyl-carrier protein] <=> trans-Tetradec-2-enoyl-[acp]. Reaction R04568.
Step 24: trans-Tetradec-2-enoyl-[acp] <=> Tetradecanoyl-[acp]. Tetradecanoyl-[acp] + NADP+ <=> trans-Tetradec-2-enoyl-[acp] + NADPH + H+ (R04967, EC 1.3.1.-). Catalysed by mitochondrial enoyl-[acyl-carrier protein] reductase / trans-2-enoyl-CoA reductase: 108722452.
Step 25: Tetradecanoyl-[acp] + Malonyl-[acyl-carrier protein] <=> 3-Oxohexadecanoyl-[acp]. Tetradecanoyl-[acp] + Malonyl-[acyl-carrier protein] <=> 3-Oxohexadecanoyl-[acp] + CO2 + Acyl-carrier protein (R04968, EC 2.3.1.179). Catalysed by 3-oxoacyl-[acyl-carrier-protein] synthase II: 108720830.
Step 26: 3-Oxohexadecanoyl-[acp] <=> (3R)-3-Hydroxypalmitoyl-[acyl-carrier protein]. Reaction R04543.
Step 27: (3R)-3-Hydroxypalmitoyl-[acyl-carrier protein] <=> trans-Hexadec-2-enoyl-[acp]. Reaction R04544.
Step 28: trans-Hexadec-2-enoyl-[acp] <=> Hexadecanoyl-[acp]. Hexadecanoyl-[acp] + NADP+ <=> trans-Hexadec-2-enoyl-[acp] + NADPH + H+ (R04970, EC 1.3.1.-). Catalysed by mitochondrial enoyl-[acyl-carrier protein] reductase / trans-2-enoyl-CoA reductase: 108722452.

## Reaction sequence 4
Step 1: beta-D-Glucose 6-phosphate <=> D-Glucono-1,5-lactone 6-phosphate. beta-D-Glucose 6-phosphate + NADP+ <=> D-Glucono-1,5-lactone 6-phosphate + NADPH + H+ (R02736, EC 1.1.1.363, 1.1.1.49). Catalysed by glucose-6-phosphate 1-dehydrogenase: Zw (108728104). Alternatively: beta-D-Glucose 6-phosphate + NAD+ <=> D-Glucono-1,5-lactone 6-phosphate + NADH + H+ (R10907, EC 1.1.1.363). Catalysed by glucose-6-phosphate 1-dehydrogenase: Zw.
Step 2: D-Glucono-1,5-lactone 6-phosphate <=> 6-Phospho-D-gluconate. D-Glucono-1,5-lactone 6-phosphate + H2O <=> 6-Phospho-D-gluconate (R02035, EC 3.1.1.31). Catalysed by 6-phosphogluconolactonase: Pgls (108729675).
Step 3: 6-Phospho-D-gluconate <=> D-Ribulose 5-phosphate. 6-Phospho-D-gluconate + NADP+ <=> D-Ribulose 5-phosphate + CO2 + NADPH + H+ (R01528, EC 1.1.1.44). Catalysed by 6-phosphogluconate dehydrogenase: Pgd (108722098). Alternatively: 6-Phospho-D-gluconate + NAD+ <=> D-Ribulose 5-phosphate + CO2 + NADH + H+ (R10221, EC 1.1.1.343). Catalysed by 6-phosphogluconate dehydrogenase: Pgd.
Step 4: D-Ribulose 5-phosphate <=> D-Xylulose 5-phosphate (R01529, EC 5.1.3.1). Catalysed by ribulose-phosphate 3-epimerase: Rpe (108725956).
Step 5: From the product of step 3: D-Ribulose 5-phosphate <=> D-Ribose 5-phosphate. D-Ribose 5-phosphate <=> D-Ribulose 5-phosphate (R01056, EC 5.3.1.6). Catalysed by ribose 5-phosphate isomerase A: Rpi (108731001).
Step 6: D-Ribose 5-phosphate + D-Xylulose 5-phosphate <=> Sedoheptulose 7-phosphate + D-Glyceraldehyde 3-phosphate. Sedoheptulose 7-phosphate + D-Glyceraldehyde 3-phosphate <=> D-Ribose 5-phosphate + D-Xylulose 5-phosphate (R01641, EC 2.2.1.1). Catalysed by transketolase: 108724508.
Step 7: Sedoheptulose 7-phosphate + D-Glyceraldehyde 3-phosphate <=> D-Erythrose 4-phosphate + D-Fructose 6-phosphate (R08575, EC 2.2.1.2). Catalysed by transaldolase: Taldo (108730222).
Step 8: D-Erythrose 4-phosphate + D-Xylulose 5-phosphate <=> D-Fructose 6-phosphate + D-Glyceraldehyde 3-phosphate. D-Fructose 6-phosphate + D-Glyceraldehyde 3-phosphate <=> D-Erythrose 4-phosphate + D-Xylulose 5-phosphate (R01067, EC 2.2.1.1). Catalysed by transketolase: 108724508.
Step 9: D-Fructose 6-phosphate <=> alpha-D-Glucose 6-phosphate. alpha-D-Glucose 6-phosphate <=> D-Fructose 6-phosphate (R13199, EC 5.3.1.9). Catalysed by glucose-6-phosphate isomerase: Pgi (108723117).
Step 10: alpha-D-Glucose 6-phosphate <=> beta-D-Glucose 6-phosphate (R02739, EC 5.1.3.15, 5.3.1.9). Catalysed by glucose-6-phosphate 1-epimerase: 108728616; glucose-6-phosphate isomerase: Pgi.

## Reaction sequence 5
Step 1: alpha-D-Glucose <=> alpha-D-Glucose 6-phosphate. ATP + alpha-D-Glucose <=> ADP + alpha-D-Glucose 6-phosphate (R01786, EC 2.7.1.1). Catalysed by hexokinase: 108726340, Hex-A (108730921). Alternatively: alpha-D-Glucose + ADP <=> alpha-D-Glucose 6-phosphate + AMP (R09085, EC 2.7.1.147). Catalysed by ADP-dependent glucokinase: 108731692.
Step 2: alpha-D-Glucose 6-phosphate <=> D-Fructose 6-phosphate. Reaction R13199 (Pgi), as in step 9 of reaction sequence 4.
Step 3: D-Fructose 6-phosphate <=> D-Fructose 1,6-bisphosphate. ATP + D-Fructose 6-phosphate <=> ADP + D-Fructose 1,6-bisphosphate (R00756, EC 2.7.1.11). Catalysed by 6-phosphofructokinase 1: Pfk (108729291).
Step 4: D-Fructose 1,6-bisphosphate <=> Glycerone phosphate + D-Glyceraldehyde 3-phosphate (R01068, EC 4.1.2.13). Catalysed by fructose-bisphosphate aldolase, class I: Ald1 (108728369).
Step 5: Glycerone phosphate <=> D-Glyceraldehyde 3-phosphate. D-Glyceraldehyde 3-phosphate <=> Glycerone phosphate (R01015, EC 5.3.1.1). Catalysed by triosephosphate isomerase (TIM): Tpi (108730694).
Step 6: D-Glyceraldehyde 3-phosphate <=> 3-Phospho-D-glyceroyl phosphate. D-Glyceraldehyde 3-phosphate + Orthophosphate + NAD+ <=> 3-Phospho-D-glyceroyl phosphate + NADH + H+ (R01061, EC 1.2.1.12). Catalysed by glyceraldehyde 3-phosphate dehydrogenase (phosphorylating): 108726181.
Step 7: 3-Phospho-D-glyceroyl phosphate <=> 3-Phospho-D-glycerate. ATP + 3-Phospho-D-glycerate <=> ADP + 3-Phospho-D-glyceroyl phosphate (R01512, EC 2.7.2.3). Catalysed by phosphoglycerate kinase: Pgk (108721050).
Step 8: 3-Phospho-D-glycerate <=> 2-Phospho-D-glycerate. 2-Phospho-D-glycerate <=> 3-Phospho-D-glycerate (R01518, EC 5.4.2.11). Catalysed by 2,3-bisphosphoglycerate-dependent phosphoglycerate mutase: Pglym78 (108730857).
Step 9: 2-Phospho-D-glycerate <=> Phosphoenolpyruvate. 2-Phospho-D-glycerate <=> Phosphoenolpyruvate + H2O (R00658, EC 4.2.1.11). Catalysed by enolase 1/2/3: Eno (108728775), 108731525.
Step 10: Phosphoenolpyruvate <=> Pyruvate. ATP + Pyruvate <=> ADP + Phosphoenolpyruvate (R00200, EC 2.7.1.40). Catalysed by pyruvate kinase: 108732067.

## Reaction sequence 6 (genes listed for only part of it)
Step 1: 5-Phospho-alpha-D-ribose 1-diphosphate + L-Glutamine <=> 5-Phosphoribosylamine. 5-Phosphoribosylamine + Diphosphate + L-Glutamate <=> L-Glutamine + 5-Phospho-alpha-D-ribose 1-diphosphate + H2O (R01072, EC 2.4.2.14). Catalysed by amidophosphoribosyltransferase: 108722412.
Step 2: 5-Phosphoribosylamine <=> 5'-Phosphoribosylglycinamide. ATP + 5-Phosphoribosylamine + Glycine <=> ADP + Orthophosphate + 5'-Phosphoribosylglycinamide (R04144, EC 6.3.4.13). Catalysed by phosphoribosylamine--glycine ligase / phosphoribosylglycinamide formyltransferase / phosphoribosylformylglycinamidine cyclo-ligase: Gart (108720916).
Step 3: 5'-Phosphoribosylglycinamide <=> 5'-Phosphoribosyl-N-formylglycinamide. 10-Formyltetrahydrofolate + 5'-Phosphoribosylglycinamide <=> Tetrahydrofolate + 5'-Phosphoribosyl-N-formylglycinamide (R04325, EC 2.1.2.2). Catalysed by phosphoribosylamine--glycine ligase / phosphoribosylglycinamide formyltransferase / phosphoribosylformylglycinamidine cyclo-ligase: Gart.
Step 4: 5'-Phosphoribosyl-N-formylglycinamide <=> 2-(Formamido)-N1-(5'-phosphoribosyl)acetamidine. ATP + 5'-Phosphoribosyl-N-formylglycinamide + L-Glutamine + H2O <=> ADP + Orthophosphate + 2-(Formamido)-N1-(5'-phosphoribosyl)acetamidine + L-Glutamate (R04463, EC 6.3.5.3). Catalysed by phosphoribosylformylglycinamidine synthase: Pfas (108730362).
Step 5: 2-(Formamido)-N1-(5'-phosphoribosyl)acetamidine <=> Aminoimidazole ribotide. ATP + 2-(Formamido)-N1-(5'-phosphoribosyl)acetamidine <=> ADP + Orthophosphate + Aminoimidazole ribotide (R04208, EC 6.3.3.1). Catalysed by phosphoribosylamine--glycine ligase / phosphoribosylglycinamide formyltransferase / phosphoribosylformylglycinamidine cyclo-ligase: Gart.
Step 6: Aminoimidazole ribotide <=> 5-Carboxyamino-1-(5-phospho-D-ribosyl)imidazole. Reaction R07404.
Step 7: 5-Carboxyamino-1-(5-phospho-D-ribosyl)imidazole <=> 1-(5-Phospho-D-ribosyl)-5-amino-4-imidazolecarboxylate. Reaction R07405.
- Alternative to steps 6-7: Aminoimidazole ribotide <=> 1-(5-Phospho-D-ribosyl)-5-amino-4-imidazolecarboxylate. 1-(5-Phospho-D-ribosyl)-5-amino-4-imidazolecarboxylate <=> Aminoimidazole ribotide + CO2 (R04209, EC 4.1.1.21). Catalysed by phosphoribosylaminoimidazole carboxylase / phosphoribosylaminoimidazole-succinocarboxamide synthase: Paics (108722389).
Step 8: 1-(5-Phospho-D-ribosyl)-5-amino-4-imidazolecarboxylate <=> 1-(5'-Phosphoribosyl)-5-amino-4-(N-succinocarboxamide)-imidazole. ATP + 1-(5-Phospho-D-ribosyl)-5-amino-4-imidazolecarboxylate + L-Aspartate <=> ADP + Orthophosphate + 1-(5'-Phosphoribosyl)-5-amino-4-(N-succinocarboxamide)-imidazole (R04591, EC 6.3.2.6). Catalysed by phosphoribosylaminoimidazole carboxylase / phosphoribosylaminoimidazole-succinocarboxamide synthase: Paics.
Step 9: 1-(5'-Phosphoribosyl)-5-amino-4-(N-succinocarboxamide)-imidazole <=> 1-(5'-Phosphoribosyl)-5-amino-4-imidazolecarboxamide. 1-(5'-Phosphoribosyl)-5-amino-4-(N-succinocarboxamide)-imidazole <=> Fumarate + 1-(5'-Phosphoribosyl)-5-amino-4-imidazolecarboxamide (R04559, EC 4.3.2.2). Catalysed by adenylosuccinate lyase: Adsl (108729215).
Step 10: 1-(5'-Phosphoribosyl)-5-amino-4-imidazolecarboxamide <=> 1-(5'-Phosphoribosyl)-5-formamido-4-imidazolecarboxamide. 10-Formyltetrahydrofolate + 1-(5'-Phosphoribosyl)-5-amino-4-imidazolecarboxamide <=> Tetrahydrofolate + 1-(5'-Phosphoribosyl)-5-formamido-4-imidazolecarboxamide (R04560, EC 2.1.2.3). Catalysed by phosphoribosylaminoimidazolecarboxamide formyltransferase / IMP cyclohydrolase: 108731469.
Step 11: 1-(5'-Phosphoribosyl)-5-formamido-4-imidazolecarboxamide <=> IMP. IMP + H2O <=> 1-(5'-Phosphoribosyl)-5-formamido-4-imidazolecarboxamide (R01127, EC 3.5.4.10). Catalysed by phosphoribosylaminoimidazolecarboxamide formyltransferase / IMP cyclohydrolase: 108731469.

## Reaction sequence 7
Step 1: Oxaloacetate <=> Phosphoenolpyruvate. GTP + Oxaloacetate <=> GDP + Phosphoenolpyruvate + CO2 (R00431, EC 4.1.1.32). Catalysed by phosphoenolpyruvate carboxykinase (GTP): 108727056. Alternatively: ITP + Oxaloacetate <=> IDP + Phosphoenolpyruvate + CO2 (R00726, EC 4.1.1.32). Catalysed by phosphoenolpyruvate carboxykinase (GTP): 108727056.
Step 2: Phosphoenolpyruvate <=> 2-Phospho-D-glycerate. Reaction R00658 (Eno, 108731525), as in step 9 of reaction sequence 5.
Step 3: 2-Phospho-D-glycerate <=> 3-Phospho-D-glycerate. Reaction R01518 (Pglym78), as in step 8 of reaction sequence 5.
Step 4: 3-Phospho-D-glycerate <=> 3-Phospho-D-glyceroyl phosphate. Reaction R01512 (Pgk), as in step 7 of reaction sequence 5.
Step 5: 3-Phospho-D-glyceroyl phosphate <=> D-Glyceraldehyde 3-phosphate. Reaction R01061 (108726181), as in step 6 of reaction sequence 5.
Step 6: D-Glyceraldehyde 3-phosphate <=> Glycerone phosphate. Reaction R01015 (Tpi), as in step 5 of reaction sequence 5.
Step 7: Glycerone phosphate + D-Glyceraldehyde 3-phosphate <=> D-Fructose 1,6-bisphosphate. Reaction R01068 (Ald1), as in step 4 of reaction sequence 5.
Step 8: D-Fructose 1,6-bisphosphate <=> D-Fructose 6-phosphate. D-Fructose 1,6-bisphosphate + H2O <=> D-Fructose 6-phosphate + Orthophosphate (R00762, EC 3.1.3.11). Catalysed by fructose-1,6-bisphosphatase I: fbp (108726509).

## Reaction sequence 8
Step 1: Oxaloacetate + Acetyl-CoA <=> Citrate. Citrate + CoA <=> Acetyl-CoA + H2O + Oxaloacetate (R00351, EC 2.3.3.1). Catalysed by citrate synthase: kdn (108722125), 108724844.
Step 2: Citrate <=> Isocitrate. Citrate <=> cis-Aconitate + H2O (R01325, EC 4.2.1.3). Catalysed by aconitate hydratase: 108729221. Then: Isocitrate <=> cis-Aconitate + H2O (R01900, EC 4.2.1.3). Catalysed by aconitate hydratase: 108729221. Alternatively: Citrate <=> Isocitrate (R01324, EC 4.2.1.3). Catalysed by aconitate hydratase: 108729221.
Step 3: Isocitrate <=> 2-Oxoglutarate. Isocitrate + NADP+ <=> Oxalosuccinate + NADPH + H+ (R01899, EC 1.1.1.42). Catalysed by isocitrate dehydrogenase: Idh (108722993). Then: Oxalosuccinate <=> 2-Oxoglutarate + CO2 (R00268, EC 1.1.1.42). Catalysed by isocitrate dehydrogenase: Idh. Alternatively: Isocitrate + NADP+ <=> 2-Oxoglutarate + CO2 + NADPH + H+ (R00267, EC 1.1.1.42). Catalysed by isocitrate dehydrogenase: Idh. Alternatively: Isocitrate + NAD+ <=> 2-Oxoglutarate + CO2 + NADH + H+ (R00709, EC 1.1.1.41). Catalysed by isocitrate dehydrogenase (NAD+): Idh3a (108726729), Idh3b (108728473).

## Reaction sequence 9 (genes listed for only part of it)
Step 1: UDP-glucose <=> UDP-glucuronate. UDP-glucose + H2O + 2 NAD+ <=> UDP-glucuronate + 2 NADH + 2 H+ (R00286, EC 1.1.1.22). Catalysed by UDPglucose 6-dehydrogenase: sgl (108726371).
Step 2: UDP-glucuronate <=> beta-D-Glucuronoside. UDP-glucuronate + ROH <=> UDP + beta-D-Glucuronoside (R01383, EC 2.4.1.17). Catalysed by glucuronosyltransferase: 108724098.
Step 3: beta-D-Glucuronoside <=> D-Glucuronate. H2O + beta-D-Glucuronoside <=> D-Glucuronate + Alcohol (R01478, EC 3.2.1.31). Catalysed by beta-glucuronidase: 108724803.
Step 4: D-Glucuronate <=> L-Gulonate. L-Gulonate + NADP+ <=> D-Glucuronate + NADPH + H+ (R01481, EC 1.1.1.2). Catalysed by alcohol dehydrogenase (NADP+): 108722679.
Step 5: L-Gulonate <=> 3-Dehydro-L-gulonate. L-Gulonate + NAD+ <=> 3-Dehydro-L-gulonate + NADH + H+ (R02640, EC 1.1.1.45). Catalysed by L-gulonate 3-dehydrogenase: Had1 (108725168).
Step 6: 3-Dehydro-L-gulonate <=> L-Xylulose. Reaction R01905.
Step 7: L-Xylulose <=> Xylitol. Xylitol + NADP+ <=> L-Xylulose + NADPH + H+ (R01904, EC 1.1.1.10). Catalysed by L-xylulose reductase: 108722752.
Step 8: Xylitol <=> D-Xylulose. Xylitol + NAD+ <=> D-Xylulose + NADH + H+ (R01896, EC 1.1.1.14). Catalysed by L-iditol 2-dehydrogenase: 108724589.
Step 9: D-Xylulose <=> D-Xylulose 5-phosphate. ATP + D-Xylulose <=> ADP + D-Xylulose 5-phosphate (R01639, EC 2.7.1.17). Catalysed by xylulokinase: 108720237.

## Reaction sequence 10
Step 1: Glycine <=> 5-Aminolevulinate. Succinyl-CoA + Glycine <=> 5-Aminolevulinate + CoA + CO2 (R00830, EC 2.3.1.37). Catalysed by 5-aminolevulinate synthase: Alas (108724395).
Step 2: 5-Aminolevulinate <=> Porphobilinogen. 2 5-Aminolevulinate <=> Porphobilinogen + 2 H2O (R00036, EC 4.2.1.24). Catalysed by porphobilinogen synthase: Pbgs (108731864).
Step 3: Porphobilinogen <=> Hydroxymethylbilane. 4 Porphobilinogen + H2O <=> Hydroxymethylbilane + 4 Ammonia (R00084, EC 2.5.1.61). Catalysed by hydroxymethylbilane synthase: l(3)02640 (108725236).
Step 4: Hydroxymethylbilane <=> Uroporphyrinogen III. Hydroxymethylbilane <=> Uroporphyrinogen III + H2O (R03165, EC 4.2.1.75). Catalysed by uroporphyrinogen-III synthase: Uros1 (108728097).
Step 5: Uroporphyrinogen III <=> Coproporphyrinogen III. Uroporphyrinogen III <=> Coproporphyrinogen III + 4 CO2 (R03197, EC 4.1.1.37). Catalysed by uroporphyrinogen decarboxylase: Urod (108720710).
Step 6: Coproporphyrinogen III <=> Protoporphyrinogen IX. Coproporphyrinogen III + Oxygen <=> Protoporphyrinogen IX + 2 CO2 + 2 H2O (R03220, EC 1.3.3.3). Catalysed by coproporphyrinogen III oxidase: Coprox (108723912).
Step 7: Protoporphyrinogen IX <=> Protoporphyrin. Protoporphyrinogen IX + 3 Oxygen <=> Protoporphyrin + 3 Hydrogen peroxide (R03222, EC 1.3.3.4). Catalysed by protoporphyrinogen/coproporphyrinogen III oxidase: Ppox (108727948).
Step 8: Protoporphyrin <=> Heme. Protoporphyrin + Fe2+ <=> Heme + 2 H+ (R00310, EC 4.98.1.1). Catalysed by protoporphyrin/coproporphyrin ferrochelatase: FeCH (108729063).

## Reaction sequence 11 (genes listed for only part of it)
Step 1: AMP <=> IMP. Reaction R00181.
Step 2: IMP <=> Inosine. IMP + H2O <=> Inosine + Orthophosphate (R01126, EC 3.1.3.5). Catalysed by 5'-nucleotidase: Nt5b (108726452); 5'-nucleotidase: 108722460.
Step 3: From the substrate of step 1: AMP <=> Adenosine. AMP + H2O <=> Adenosine + Orthophosphate (R00183, EC 3.1.3.5). Catalysed by 5'-nucleotidase: Nt5b; 5'-nucleotidase: 108722460.
Step 4: Adenosine <=> Inosine. Adenosine + H2O <=> Inosine + Ammonia (R01560, EC 3.5.4.4). Catalysed by adenosine deaminase CECR1: 108721339.
Step 5: Inosine <=> Hypoxanthine. Inosine + Orthophosphate <=> Hypoxanthine + alpha-D-Ribose 1-phosphate (R01863, EC 2.4.2.1). Catalysed by purine-nucleoside phosphorylase: 108727014.
Step 6: Hypoxanthine <=> Xanthine. Hypoxanthine + NAD+ + H2O <=> Xanthine + NADH + H+ (R01768, EC 1.17.1.4). Catalysed by xanthine dehydrogenase/oxidase: ry (108720445), 108723123. Alternatively: Hypoxanthine + Oxygen + H2O <=> Xanthine + Hydrogen peroxide (R01769, EC 1.17.3.2). Catalysed by xanthine dehydrogenase/oxidase: ry, 108723123.

The pathway described above: Metabolic pathways - Mycetomoellerius zeteki
KEGG pathway mzt01100
Class: Pathway map
